1,3-propanediol biosynthesis (engineered) in Ligilactobacillus salivarius UCC118
Subsystem of Generated by homology with MetaCyc database (JunGeng/Microbiota-D3), a genome-scale metabolic model of Ligilactobacillus salivarius UCC118. It holds 4 reactions and 5 genes.

1. glucokinase;alpha-D-glucopyranose 6-kinase;ATP:D-glucose 6-phosphotransferase;hexokinase (GLUCOKIN-RXN), EC 2.7.1.1, 2.7.1.2
   ATP + D-Glucose → ADP + D-glucose-6-phosphate + H+  (system)
   Genes: YP_535444.1 or YP_536824.1

2. phosphohexose isomerase;phosphoglucose isomerase;glucose-6-phosphate isomerase;Glucose-6-phosphate isomerase;glucose 6-phosphate isomerase (PGLUCISOM-RXN), EC 5.3.1.9
   D-glucose-6-phosphate ⇌ beta-D-fructofuranose 6-phosphate  (system)
   Genes: YP_535356.1

3. 6-phosphofructokinase;6-phosphofructose kinase (6PFRUCTPHOS-RXN), EC 2.7.1.11
   ATP + beta-D-fructofuranose 6-phosphate → ADP + beta-D-fructose 1,6-bisphosphate + H+  (system)
   Genes: YP_535759.1

4. fructose-bisphosphate aldolase;fructose-1,6-bisphosphate aldolase;D-fructose-1,6-bisphosphate D-glyceraldehyde-3-phosphate-lyase (glycerone-phosphate-forming);fructose bisphosphate aldolase;D-fructose 1,6-bisphosphate aldolase (F16ALDOLASE-RXN), EC 4.1.2.13
   beta-D-fructose 1,6-bisphosphate ⇌ glycerone phosphate + D-glyceraldehyde 3-phosphate  (system)
   Genes: YP_535299.1